A KEGG organism pathway
Organism: Polynucleobacter sp. TUM22923 (Prokaryotes > Bacteria > Betaproteobacteria > Polynucleobacter)
Genes are placed on KEGG's reference pathway by orthology. The organism may not use every step.
Only part of this genome's gene assignments is listed here.

## Reactions
  5-Carboxy-2-pentenoyl-CoA => (3S)-3-Hydroxyadipyl-CoA. 5-Carboxy-2-pentenoyl-CoA + H2O <=> (3S)-3-Hydroxyadipyl-CoA (R06942, EC 4.2.1.17). Catalysed by enoyl-CoA hydratase: paaF (TUM22923_01480).
  (3S)-3-Hydroxyadipyl-CoA => 3-Oxoadipyl-CoA. (3S)-3-Hydroxyadipyl-CoA + NAD+ <=> 3-Oxoadipyl-CoA + NADH + H+ (R06941, EC 1.1.1.157). Catalysed by 3-hydroxybutyryl-CoA dehydrogenase: hbdA (TUM22923_09070).
  Phenylpyruvate <=> L-Phenylalanine. L-Phenylalanine + 2-Oxoglutarate <=> Phenylpyruvate + L-Glutamate (R00694, EC 2.6.1.57, 2.6.1.9). Catalysed by histidinol-phosphate aminotransferase: hisC (TUM22923_01030), hisC2 (TUM22923_12860); aromatic-amino-acid transaminase: tyrB-2 (TUM22923_11780).

Name of this pathway: Phenylalanine metabolism - Polynucleobacter sp. TUM22923
KEGG pathway polt00360
Class: Metabolism > Amino acid metabolism
